Degradation of aromatic compounds - Helicobacter pylori UM299
KEGG pathway hpym01220
Organism: Helicobacter pylori UM299 (Prokaryotes > Bacteria > Campylobacterota > Helicobacter)
The steps and any description are KEGG's general ones. This genome's genes are matched to them by orthology.
Class: Pathway map

Reactions:
* 2-Hydroxymuconate <=> gamma-Oxalocrotonate (R03966, EC 5.3.2.6). Catalysed by 4-oxalocrotonate tautomerase: K749_00960.
* 2-Hydroxy-5-methyl-cis,cis-muconate <=> 2-Oxo-5-methyl-cis-muconate (R05389, EC 5.3.2.6). Catalysed by 4-oxalocrotonate tautomerase: K749_00960.
* Phenol => 4-Hydroxybenzoate. 4-Hydroxybenzoate <=> Phenol + CO2 (R01238, EC 4.1.1.61). Catalysed by flavin prenyltransferase: K749_06570.
